# Terpenoid backbone biosynthesis - Asticcacaulis sp. MM231
KEGG pathway astm00900
Organism: Asticcacaulis sp. MM231 (Prokaryotes > Bacteria > Alphaproteobacteria > Asticcacaulis)
Genes are placed on KEGG's reference pathway by orthology. The organism may not use every step.
Only part of this genome's gene assignments is listed here.
Class: Metabolism > Metabolism of terpenoids and polyketides

Terpenoids, also known as isoprenoids, are a large class of natural products consisting of isoprene (C5) units. There are two biosynthetic pathways, the mevalonate pathway and the non-mevalonate pathway or the MEP/DOXP pathway, for the terpenoid building blocks: isopentenyl diphosphate (IPP) and dimethylallyl diphosphate (DMAPP). The action of prenyltransferases then generates higher-order building blocks: geranyl diphosphate (GPP), farsenyl diphosphate (FPP), and geranylgeranyl diphosphate (GGPP), which are the precursors of monoterpenoids (C10), sesquiterpenoids (C15), and diterpenoids (C20), respectively. Condensation of these building blocks gives rise to the precursors of sterols (C30) and carotenoids (C40). The MEP/DOXP pathway is absent in higher animals and fungi, but in green plants the MEP/DOXP and mevalonate pathways co-exist in separate cellular compartments. The MEP/DOXP pathway, operating in the plastids, is responsible for the formation of essential oil monoterpenes and linalyl acetate, some sesquiterpenes, diterpenes, and carotenoids and phytol. The mevalonate pathway, operating in the cytosol, gives rise to triterpenes, sterols, and most sesquiterpenes.

## C5 isoprenoid biosynthesis, non-mevalonate pathway (module M00096, partly present)
1. D-Glyceraldehyde 3-phosphate + Pyruvate <=> 1-Deoxy-D-xylulose 5-phosphate. Pyruvate + D-Glyceraldehyde 3-phosphate <=> 1-Deoxy-D-xylulose 5-phosphate + CO2 (R05636, EC 2.2.1.7). Catalysed by 1-deoxy-D-xylulose-5-phosphate synthase: dxs_2 (MMA231_02336).
2. 1-Deoxy-D-xylulose 5-phosphate => 2-C-Methyl-D-erythritol 4-phosphate. 2-C-Methyl-D-erythritol 4-phosphate + NADP+ <=> 1-Deoxy-D-xylulose 5-phosphate + NADPH + H+ (R05688, EC 1.1.1.267). Catalysed by 1-deoxy-D-xylulose-5-phosphate reductoisomerase: dxr (MMA231_01986).
3. 2-C-Methyl-D-erythritol 4-phosphate => 4-(Cytidine 5'-diphospho)-2-C-methyl-D-erythritol. 2-C-Methyl-D-erythritol 4-phosphate + CTP <=> 4-(Cytidine 5'-diphospho)-2-C-methyl-D-erythritol + Diphosphate (R05633, EC 2.7.7.60). Catalysed by 2-C-methyl-D-erythritol 4-phosphate cytidylyltransferase / 2-C-methyl-D-erythritol 2,4-cyclodiphosphate synthase: ispDF (MMA231_01934).
4. 4-(Cytidine 5'-diphospho)-2-C-methyl-D-erythritol => 2-Phospho-4-(cytidine 5'-diphospho)-2-C-methyl-D-erythritol. 4-(Cytidine 5'-diphospho)-2-C-methyl-D-erythritol + ATP <=> 2-Phospho-4-(cytidine 5'-diphospho)-2-C-methyl-D-erythritol + ADP (R05634, EC 2.7.1.148). Catalysed by 4-diphosphocytidyl-2-C-methyl-D-erythritol kinase: ispE (MMA231_01698).
5. 2-Phospho-4-(cytidine 5'-diphospho)-2-C-methyl-D-erythritol => 2-C-Methyl-D-erythritol 2,4-cyclodiphosphate. 2-Phospho-4-(cytidine 5'-diphospho)-2-C-methyl-D-erythritol <=> 2-C-Methyl-D-erythritol 2,4-cyclodiphosphate + CMP (R05637, EC 4.6.1.12). Catalysed by 2-C-methyl-D-erythritol 4-phosphate cytidylyltransferase / 2-C-methyl-D-erythritol 2,4-cyclodiphosphate synthase: ispDF.
6. 2-C-Methyl-D-erythritol 2,4-cyclodiphosphate => 1-Hydroxy-2-methyl-2-butenyl 4-diphosphate. 2-C-Methyl-D-erythritol 2,4-cyclodiphosphate + 2 Reduced ferredoxin <=> 1-Hydroxy-2-methyl-2-butenyl 4-diphosphate + H2O + 2 Oxidized ferredoxin (R08689, EC 1.17.7.1). Catalysed by (E)-4-hydroxy-3-methylbut-2-enyl-diphosphate synthase: ispG_2 (MMA231_00787). Alternatively: 1-Hydroxy-2-methyl-2-butenyl 4-diphosphate + H2O + Oxidized flavodoxin <=> 2-C-Methyl-D-erythritol 2,4-cyclodiphosphate + Reduced flavodoxin (R10859, EC 1.17.7.3). Catalysed by (E)-4-hydroxy-3-methylbut-2-enyl-diphosphate synthase: ispG_2.
7. 1-Hydroxy-2-methyl-2-butenyl 4-diphosphate => Isopentenyl diphosphate. 1-Hydroxy-2-methyl-2-butenyl 4-diphosphate + 2 Reduced ferredoxin + 2 H+ <=> Isopentenyl diphosphate + 2 Oxidized ferredoxin + H2O (R05884, EC 1.17.7.4). Catalysed by 4-hydroxy-3-methylbut-2-en-1-yl diphosphate reductase: ispH (MMA231_02407).
8. Isopentenyl diphosphate <=> Dimethylallyl diphosphate. Reaction R01123.

## C10-C20 isoprenoid biosynthesis, bacteria (module M00364, partly present)
1. Dimethylallyl diphosphate + Isopentenyl diphosphate => Geranyl diphosphate. Dimethylallyl diphosphate + Isopentenyl diphosphate <=> Diphosphate + Geranyl diphosphate (R01658, EC 2.5.1.1). Catalysed by farnesyl diphosphate synthase: MMA231_02337.
2. Geranyl diphosphate + Isopentenyl diphosphate => trans,trans-Farnesyl diphosphate. Geranyl diphosphate + Isopentenyl diphosphate <=> Diphosphate + trans,trans-Farnesyl diphosphate (R02003, EC 2.5.1.10). Catalysed by farnesyl diphosphate synthase: MMA231_02337.
3. trans,trans-Farnesyl diphosphate + Isopentenyl diphosphate => Geranylgeranyl diphosphate. Reaction R02061.

## Further reactions
* Acetyl-CoA <=> Acetoacetyl-CoA. 2 Acetyl-CoA <=> CoA + Acetoacetyl-CoA (R00238, EC 2.3.1.9). Catalysed by acetyl-CoA C-acetyltransferase: phaA (MMA231_01064), thlA (MMA231_01493), fadA (MMA231_02431).
* trans-Anhydromevalonate 5-phosphate => Isopentenyl phosphate. trans-Anhydromevalonate 5-phosphate <=> Isopentenyl phosphate + CO2 (R12895, EC 4.1.1.126). Catalysed by flavin prenyltransferase: ubiX (MMA231_02941).
* 1-Hydroxy-2-methyl-2-butenyl 4-diphosphate => Dimethylallyl diphosphate. Dimethylallyl diphosphate + 2 Oxidized ferredoxin + H2O <=> 1-Hydroxy-2-methyl-2-butenyl 4-diphosphate + 2 Reduced ferredoxin + 2 H+ (R08210, EC 1.17.7.4). Catalysed by 4-hydroxy-3-methylbut-2-en-1-yl diphosphate reductase: ispH.
* trans,trans-Farnesyl diphosphate => di-trans,poly-cis-Undecaprenyl diphosphate. trans,trans-Farnesyl diphosphate + 8 Isopentenyl diphosphate <=> di-trans,poly-cis-Undecaprenyl diphosphate + 8 Diphosphate (R06447, EC 2.5.1.31). Catalysed by undecaprenyl diphosphate synthase: ispU (MMA231_01988).
* trans,trans-Farnesyl diphosphate => all-trans-Octaprenyl diphosphate. trans,trans-Farnesyl diphosphate + 5 Isopentenyl diphosphate <=> all-trans-Octaprenyl diphosphate + 5 Diphosphate (R09248, EC 2.5.1.90). Catalysed by octaprenyl-diphosphate synthase: ispB (MMA231_02982).
